Pathway: Carbon metabolism - Methanocella paludicola
KEGG pathway mpd01200
Organism: Methanocella paludicola (Prokaryotes > Archaea > Methanobacteriota > Methanocella)
Projected from a reference pathway through KEGG orthologs, so not all of it need apply to this organism.
Class: Pathway map

Methanogenesis, CO2 => methane (module M00567, complete in this genome)
(1) CO2 <=> Formylmethanofuran. Formylmethanofuran + 2 Oxidized ferredoxin + H2O <=> Methanofuran + 2 Reduced ferredoxin + CO2 + 2 H+ (R03015, EC 1.2.7.12). Catalysed by formylmethanofuran dehydrogenase subunit A: fwdA-1 (MCP_1572), fwdA-2 (MCP_2764); formylmethanofuran dehydrogenase subunit B: fwdB-1 (MCP_1573), fwdB-2 (MCP_2765); formylmethanofuran dehydrogenase subunit C: fwdC-1 (MCP_1571), fwdC-2 (MCP_2763); formylmethanofuran dehydrogenase subunit D: fwdD-1 (MCP_1574), fwdD-2 (MCP_2766); 4Fe-4S ferredoxin: fwdF-1 (MCP_1579), fwdF-2 (MCP_2771); 4Fe-4S ferredoxin: fwdG-1 (MCP_1580), fwdG-2 (MCP_2772); formylmethanofuran dehydrogenase subunit E: MCP_1081.
(2) Formylmethanofuran => 5-Formyl-5,6,7,8-tetrahydromethanopterin. Formylmethanofuran + 5,6,7,8-Tetrahydromethanopterin <=> Methanofuran + 5-Formyl-5,6,7,8-tetrahydromethanopterin (R03390, EC 2.3.1.101). Catalysed by formylmethanofuran--tetrahydromethanopterin N-formyltransferase: ftr (MCP_1033).
(3) 5-Formyl-5,6,7,8-tetrahydromethanopterin <=> 5,10-Methenyltetrahydromethanopterin. 5,10-Methenyltetrahydromethanopterin + H2O <=> 5-Formyl-5,6,7,8-tetrahydromethanopterin + H+ (R03464, EC 3.5.4.27). Catalysed by methenyltetrahydromethanopterin cyclohydrolase: mch-1 (MCP_1132), mch-2 (MCP_1888).
(4) 5,10-Methenyltetrahydromethanopterin => 5,10-Methylenetetrahydromethanopterin. 5,10-Methylenetetrahydromethanopterin + Coenzyme F420 + H+ <=> 5,10-Methenyltetrahydromethanopterin + Reduced coenzyme F420 (R04456, EC 1.5.98.1). Catalysed by methylenetetrahydromethanopterin dehydrogenase: mtd (MCP_1313).
(5) 5,10-Methylenetetrahydromethanopterin => 5-Methyl-5,6,7,8-tetrahydromethanopterin. 5,10-Methylenetetrahydromethanopterin + Reduced coenzyme F420 <=> 5-Methyl-5,6,7,8-tetrahydromethanopterin + Coenzyme F420 (R04464, EC 1.5.98.2). Catalysed by 5,10-methylenetetrahydromethanopterin reductase: mer (MCP_2681).
(6) 5-Methyl-5,6,7,8-tetrahydromethanopterin + Coenzyme M => 2-(Methylthio)ethanesulfonate. 5-Methyl-5,6,7,8-tetrahydromethanopterin + Coenzyme M + 2 Sodium cation(side 1) <=> 5,6,7,8-Tetrahydromethanopterin + 2-(Methylthio)ethanesulfonate + 2 Sodium cation(side 2) (R04347, EC 7.2.1.4). Catalysed by tetrahydromethanopterin S-methyltransferase subunit A: mtrA-1 (MCP_0543), mtrA-2 (MCP_0678); tetrahydromethanopterin S-methyltransferase subunit B: mtrB (MCP_0542); tetrahydromethanopterin S-methyltransferase subunit C: mtrC (MCP_0541); tetrahydromethanopterin S-methyltransferase subunit D: mtrD (MCP_0540); tetrahydromethanopterin S-methyltransferase subunit E: mtrE (MCP_0539); tetrahydromethanopterin S-methyltransferase subunit F: mtrF (MCP_0544); tetrahydromethanopterin S-methyltransferase subunit G: mtrG (MCP_0545); tetrahydromethanopterin S-methyltransferase subunit H: mtrH (MCP_0546).
(7) 2-(Methylthio)ethanesulfonate + Coenzyme B => Methane + Coenzyme M 7-mercaptoheptanoylthreonine-phosphate heterodisulfide. Coenzyme B + 2-(Methylthio)ethanesulfonate <=> Coenzyme M 7-mercaptoheptanoylthreonine-phosphate heterodisulfide + Methane (R04541, EC 2.8.4.1). Catalysed by methyl-coenzyme M reductase alpha subunit: mcrA (MCP_0516); methyl-coenzyme M reductase beta subunit: mcrB (MCP_0512); methyl-coenzyme M reductase gamma subunit: mcrG (MCP_0515).
(8) Coenzyme M 7-mercaptoheptanoylthreonine-phosphate heterodisulfide => Coenzyme B + Coenzyme M. Coenzyme B + Coenzyme M + 2 Oxidized ferredoxin <=> Coenzyme M 7-mercaptoheptanoylthreonine-phosphate heterodisulfide + 2 Reduced ferredoxin + 2 H+ (R11931, EC 1.8.7.3). Catalysed by heterodisulfide reductase subunit A2: hdrA-1 (MCP_1576), hdrA-2 (MCP_2768); heterodisulfide reductase subunit B2: hdrB-1 (MCP_1577), hdrB-3 (MCP_2769); heterodisulfide reductase subunit C2: hdrC-1 (MCP_1578), hdrC-3 (MCP_2770); heterodisulfide reductase subunit A1: hdrA_mvhD (MCP_1989); heterodisulfide reductase subunit B1: hdrB-2 (MCP_1990); heterodisulfide reductase subunit C1: hdrC-2 (MCP_1991). Alternatively: Coenzyme B + Coenzyme M + 2 Coenzyme F420 + 2 Reduced ferredoxin + 2 H+ <=> Coenzyme M 7-mercaptoheptanoylthreonine-phosphate heterodisulfide + 2 Reduced coenzyme F420 + 2 Oxidized ferredoxin (R11928, EC 1.8.98.4). Catalysed by heterodisulfide reductase subunit A2: hdrA-1, hdrA-2; heterodisulfide reductase subunit B2: hdrB-1, hdrB-3; heterodisulfide reductase subunit C2: hdrC-1, hdrC-3. Alternatively: Coenzyme B + Coenzyme M + 2 Reduced ferredoxin + 2 H+ <=> Coenzyme M 7-mercaptoheptanoylthreonine-phosphate heterodisulfide + 2 Oxidized ferredoxin + 2 Hydrogen (R11943, EC 1.8.98.5). Catalysed by heterodisulfide reductase subunit A2: hdrA-1, hdrA-2; heterodisulfide reductase subunit B2: hdrB-1, hdrB-3; heterodisulfide reductase subunit C2: hdrC-1, hdrC-3; F420-non-reducing hydrogenase large subunit: mvhA-1 (MCP_2492), mvhA-2 (MCP_2774); F420-non-reducing hydrogenase iron-sulfur subunit: mvhD-1 (MCP_1575), mvhD-2 (MCP_2767); F420-non-reducing hydrogenase small subunit: mvhG-1 (MCP_2493), mvhG-2 (MCP_2773). Alternatively: Coenzyme B + Coenzyme M + 2 Reduced ferredoxin + 2 CO2 + 2 H+ <=> Coenzyme M 7-mercaptoheptanoylthreonine-phosphate heterodisulfide + 2 Oxidized ferredoxin + 2 Formate (R11944, EC 1.8.98.6). Catalysed by formate dehydrogenase (coenzyme F420) beta subunit: fdhB-1 (MCP_1569), fdhB-2 (MCP_2406); heterodisulfide reductase subunit A2: hdrA-1, hdrA-2; heterodisulfide reductase subunit B2: hdrB-1, hdrB-3; heterodisulfide reductase subunit C2: hdrC-1, hdrC-3; F420-non-reducing hydrogenase iron-sulfur subunit: mvhD-1, mvhD-2; formate dehydrogenase (coenzyme F420) alpha subunit: fdhA-1 (MCP_1570), fdhA-2 (MCP_2407).

Glycolysis, core module involving three-carbon compounds (module M00002, complete in this genome)
(1) Glycerone phosphate <=> D-Glyceraldehyde 3-phosphate. D-Glyceraldehyde 3-phosphate <=> Glycerone phosphate (R01015, EC 5.3.1.1). Catalysed by triosephosphate isomerase (TIM): tpiA (MCP_2902).
(2) D-Glyceraldehyde 3-phosphate <=> 3-Phospho-D-glyceroyl phosphate. D-Glyceraldehyde 3-phosphate + Orthophosphate + NAD+ <=> 3-Phospho-D-glyceroyl phosphate + NADH + H+ (R01061, EC 1.2.1.59). Catalysed by glyceraldehyde-3-phosphate dehydrogenase (NAD(P)+) (phosphorylating): gap-1 (MCP_1270), gap-2 (MCP_2688). Alternatively: D-Glyceraldehyde 3-phosphate + Orthophosphate + NADP+ <=> 3-Phospho-D-glyceroyl phosphate + NADPH + H+ (R01063, EC 1.2.1.59). Catalysed by glyceraldehyde-3-phosphate dehydrogenase (NAD(P)+) (phosphorylating): gap-1, gap-2.
(3) 3-Phospho-D-glyceroyl phosphate <=> 3-Phospho-D-glycerate. ATP + 3-Phospho-D-glycerate <=> ADP + 3-Phospho-D-glyceroyl phosphate (R01512, EC 2.7.2.3). Catalysed by phosphoglycerate kinase: pgk-1 (MCP_0438), pgk-2 (MCP_1268).
(4) 3-Phospho-D-glycerate <=> 2-Phospho-D-glycerate. 2-Phospho-D-glycerate <=> 3-Phospho-D-glycerate (R01518, EC 5.4.2.12). Catalysed by 2,3-bisphosphoglycerate-independent phosphoglycerate mutase: apgM-1 (MCP_1263), apgM-2 (MCP_1945), apgM-3 (MCP_2448).
(5) 2-Phospho-D-glycerate <=> Phosphoenolpyruvate. 2-Phospho-D-glycerate <=> Phosphoenolpyruvate + H2O (R00658, EC 4.2.1.11). Catalysed by enolase 1/2/3: eno-1 (MCP_1642), eno-2 (MCP_2467).
(6) Phosphoenolpyruvate => Pyruvate. ATP + Pyruvate <=> ADP + Phosphoenolpyruvate (R00200, EC 2.7.1.40). Catalysed by pyruvate kinase: pyk (MCP_1524).

Formaldehyde assimilation, ribulose monophosphate pathway (module M00345, complete in this genome)
(1) D-Ribulose 5-phosphate + Formaldehyde <=> D-arabino-Hex-3-ulose 6-phosphate (R05338, EC 4.1.2.43). Catalysed by bifunctional enzyme Fae/Hps: fae_hps (MCP_2904); 3-hexulose-6-phosphate synthase / 6-phospho-3-hexuloisomerase: MCP_0861.
(2) D-arabino-Hex-3-ulose 6-phosphate <=> D-Fructose 6-phosphate (R05339, EC 5.3.1.27). Catalysed by 3-hexulose-6-phosphate synthase / 6-phospho-3-hexuloisomerase: MCP_0861.
(3) D-Fructose 6-phosphate => D-Fructose 1,6-bisphosphate. ATP + D-Fructose 6-phosphate <=> ADP + D-Fructose 1,6-bisphosphate (R00756, EC 2.7.1.11). Catalysed by 6-phosphofructokinase 1: pfkA-1 (MCP_1269), pfkA-2 (MCP_1312); ATP-dependent phosphofructokinase / diphosphate-dependent phosphofructokinase: pfp (MCP_0203).
(4) D-Fructose 1,6-bisphosphate <=> D-Glyceraldehyde 3-phosphate. D-Fructose 1,6-bisphosphate <=> Glycerone phosphate + D-Glyceraldehyde 3-phosphate (R01068, EC 4.1.2.13). Catalysed by fructose-bisphosphate aldolase, class II: fba-1 (MCP_0202); fructose-bisphosphate aldolase, class I: fba-2 (MCP_2899); fructose-bisphosphate aldolase / 2-amino-3,7-dideoxy-D-threo-hept-6-ulosonate synthase: MCP_1367, MCP_1669.

Reductive pentose phosphate cycle (Calvin cycle) (module M00165, partly present)
(1) CO2 + D-Ribulose 1,5-bisphosphate => 3-Phospho-D-glycerate. D-Ribulose 1,5-bisphosphate + CO2 + H2O <=> 2 3-Phospho-D-glycerate (R00024, EC 4.1.1.39). Catalysed by ribulose-bisphosphate carboxylase large chain: rbcL (MCP_1116).
(2) 3-Phospho-D-glycerate <=> 3-Phospho-D-glyceroyl phosphate. Reaction R01512 (pgk-1, pgk-2), as in step 3 of module M00002.
(3) 3-Phospho-D-glyceroyl phosphate <=> D-Glyceraldehyde 3-phosphate. Reaction R01061 (gap-1, gap-2), as in step 2 of module M00002. Alternatively: Reaction R01063 (gap-1, gap-2), as in step 2 of module M00002.
(4) D-Glyceraldehyde 3-phosphate <=> Glycerone phosphate. Reaction R01015 (tpiA), as in step 1 of module M00002.
(5) D-Glyceraldehyde 3-phosphate + Glycerone phosphate <=> D-Fructose 1,6-bisphosphate. Reaction R01068 (fba-1, fba-2, MCP_1367, MCP_1669), as in step 4 of module M00345.
(6) D-Fructose 1,6-bisphosphate => D-Fructose 6-phosphate. Reaction R00762. No gene is listed for this step.
(7) D-Fructose 6-phosphate + D-Glyceraldehyde 3-phosphate <=> D-Erythrose 4-phosphate + D-Xylulose 5-phosphate. Reaction R01067. No gene is listed for this step.
(8) D-Erythrose 4-phosphate + Glycerone phosphate => Sedoheptulose 1,7-bisphosphate. Sedoheptulose 1,7-bisphosphate <=> Glycerone phosphate + D-Erythrose 4-phosphate (R01829, EC 4.1.2.13). Catalysed by fructose-bisphosphate aldolase, class II: fba-1; fructose-bisphosphate aldolase, class I: fba-2.
(9) From the product of step 7: D-Erythrose 4-phosphate + D-Fructose 6-phosphate <=> Sedoheptulose 7-phosphate + D-Glyceraldehyde 3-phosphate. Reaction R08575. No gene is listed for this step.
(10) From the product of step 8: Sedoheptulose 1,7-bisphosphate => Sedoheptulose 7-phosphate. Reaction R01845. No gene is listed for this step.
(11) Sedoheptulose 7-phosphate + D-Glyceraldehyde 3-phosphate <=> D-Ribose 5-phosphate + D-Xylulose 5-phosphate. Reaction R01641. No gene is listed for this step.
(12) D-Ribose 5-phosphate <=> D-Ribulose 5-phosphate (R01056, EC 5.3.1.6). Catalysed by ribose 5-phosphate isomerase A: rpiA (MCP_2609).
(13) From the product of step 11: D-Xylulose 5-phosphate <=> D-Ribulose 5-phosphate. Reaction R01529. No gene is listed for this step.
(14) D-Ribulose 5-phosphate => D-Ribulose 1,5-bisphosphate. Reaction R01523. No gene is listed for this step.

Serine biosynthesis, glycerate-3P => serine (module M00020, partly present)
(1) 3-Phospho-D-glycerate => 3-Phosphonooxypyruvate. 3-Phospho-D-glycerate + NAD+ <=> 3-Phosphonooxypyruvate + NADH + H+ (R01513, EC 1.1.1.95). Catalysed by D-3-phosphoglycerate dehydrogenase / 2-oxoglutarate reductase: serA (MCP_0395).
(2) 3-Phosphonooxypyruvate => O-Phospho-L-serine. Reaction R04173. No gene is listed for this step.
(3) O-Phospho-L-serine => L-Serine. O-Phospho-L-serine + H2O <=> L-Serine + Orthophosphate (R00582, EC 3.1.3.3). Catalysed by phosphoserine phosphatase: MCP_0293.

Citrate cycle, first carbon oxidation, oxaloacetate => 2-oxoglutarate (module M00010, partly present)
(1) Oxaloacetate + Acetyl-CoA <=> Citrate. Citrate + CoA <=> Acetyl-CoA + H2O + Oxaloacetate (R00351, EC 2.3.3.3). Catalysed by citrate (Re)-synthase: MCP_0446.
(2) Citrate => Isocitrate. Reaction R01325 then R01900 or R01324. No gene is listed for this step.
(3) Isocitrate <=> 2-Oxoglutarate. Isocitrate + NAD+ <=> 2-Oxoglutarate + CO2 + NADH + H+ (R00709, EC 1.1.1.41). Catalysed by isocitrate dehydrogenase (NAD+): MCP_0437.

Pentose phosphate pathway, oxidative phase, glucose-6P => ribulose-5P (module M00006, partly present)
(1) beta-D-Glucose 6-phosphate => D-Glucono-1,5-lactone 6-phosphate. Reaction R02736 or R10907. No gene is listed for this step.
(2) D-Glucono-1,5-lactone 6-phosphate => 6-Phospho-D-gluconate. Reaction R02035. No gene is listed for this step.
(3) 6-Phospho-D-gluconate => D-Ribulose 5-phosphate. 6-Phospho-D-gluconate + NADP+ <=> D-Ribulose 5-phosphate + CO2 + NADPH + H+ (R01528, EC 1.1.1.44). Catalysed by 6-phosphogluconate dehydrogenase: MCP_2266. Alternatively: 6-Phospho-D-gluconate + NAD+ <=> D-Ribulose 5-phosphate + CO2 + NADH + H+ (R10221, EC 1.1.1.343). Catalysed by 6-phosphogluconate dehydrogenase: MCP_2266.

Further reactions
* Fumarate <=> (S)-Malate. (S)-Malate <=> Fumarate + H2O (R01082, EC 4.2.1.2). Catalysed by fumarate hydratase subunit alpha: MCP_0509; fumarate hydratase subunit beta: MCP_0508.
* Acetoacetyl-CoA <=> Acetyl-CoA. 2 Acetyl-CoA <=> CoA + Acetoacetyl-CoA (R00238, EC 2.3.1.9). Catalysed by acetyl-CoA C-acetyltransferase: MCP_2748.
* Acetyl-CoA <=> Pyruvate. 2 Reduced ferredoxin + Acetyl-CoA + CO2 + 2 H+ <=> 2 Oxidized ferredoxin + Pyruvate + CoA (R01196, EC 1.2.7.1). Catalysed by pyruvate ferredoxin oxidoreductase alpha subunit: MCP_1257, MCP_2613; pyruvate ferredoxin oxidoreductase beta subunit: MCP_1258, MCP_2614; pyruvate ferredoxin oxidoreductase delta subunit: MCP_1255, MCP_2612; pyruvate ferredoxin oxidoreductase gamma subunit: MCP_1256, MCP_2611.
* Pyruvate => Phosphoenolpyruvate. ATP + Pyruvate + H2O <=> AMP + Phosphoenolpyruvate + Orthophosphate (R00199, EC 2.7.9.2). Catalysed by pyruvate, water dikinase: ppsA-1 (MCP_0398), ppsA-2 (MCP_1266).
* Pyruvate => Oxaloacetate. ATP + Pyruvate + HCO3- <=> ADP + Orthophosphate + Oxaloacetate (R00344, EC 6.4.1.1). Catalysed by pyruvate carboxylase subunit A: pycA (MCP_0184); pyruvate carboxylase subunit B: pycB (MCP_0183).
* alpha-D-Glucose 6-phosphate <=> D-Fructose 6-phosphate (R13199, EC 5.3.1.9). Catalysed by glucose-6-phosphate isomerase, archaeal: MCP_0275.
* D-Ribulose 1,5-bisphosphate => 2-Phosphoglycolate + 3-Phospho-D-glycerate. D-Ribulose 1,5-bisphosphate + Oxygen <=> 3-Phospho-D-glycerate + 2-Phosphoglycolate (R03140, EC 4.1.1.39). Catalysed by ribulose-bisphosphate carboxylase large chain: rbcL.
* Glycine => L-Serine. 5,10-Methylenetetrahydrofolate + Glycine + H2O <=> Tetrahydrofolate + L-Serine (R00945, EC 2.1.2.1). Catalysed by glycine hydroxymethyltransferase: glyA (MCP_0294).
* Glycine => Ammonia. Glycine + Tetrahydrofolate + NAD+ <=> 5,10-Methylenetetrahydrofolate + Ammonia + CO2 + NADH + H+ (R01221, EC 1.4.1.27). Catalysed by dihydrolipoyl dehydrogenase: pdhD (MCP_1720).
* D-Glycerate => 2-Phospho-D-glycerate. D-Glycerate + ATP <=> 2-Phospho-D-glycerate + ADP (R08572, EC 2.7.1.165). Catalysed by glycerate 2-kinase: MCP_1988.
* Acetate => Acetyl-CoA. ATP + Acetate + CoA <=> AMP + Diphosphate + Acetyl-CoA (R00235, EC 6.2.1.1). Catalysed by acetyl-CoA synthetase: acsA (MCP_0419), MCP_0935.
* Fumarate <=> Succinate. Fumarate + Coenzyme M + Coenzyme B <=> Succinate + Coenzyme M 7-mercaptoheptanoylthreonine-phosphate heterodisulfide (R10660, EC 1.3.4.1). Catalysed by fumarate reductase (CoM/CoB) subunit B: hdrD-1 (MCP_0282), hdrD-2 (MCP_1107).
* Dihydrolipoylprotein => Lipoylprotein. Dihydrolipoylprotein + NAD+ <=> Lipoylprotein + NADH + H+ (R03815, EC 1.8.1.4). Catalysed by dihydrolipoyl dehydrogenase: pdhD.
* D-Ribose 5-phosphate <=> 5-Phospho-alpha-D-ribose 1-diphosphate. ATP + D-Ribose 5-phosphate <=> AMP + 5-Phospho-alpha-D-ribose 1-diphosphate (R01049, EC 2.7.6.1). Catalysed by ribose-phosphate pyrophosphokinase: prs-1 (MCP_0349), prs-2 (MCP_2420).
* D-Glyceraldehyde => D-Glycerate. D-Glyceraldehyde + H2O + Oxidized ferredoxin <=> D-Glycerate + H+ + Reduced ferredoxin (R08571, EC 1.2.7.5). Catalysed by aldehyde:ferredoxin oxidoreductase: MCP_0618, MCP_0658.
* Pyruvate => Acetyl-CoA. Pyruvate + CoA + NAD+ <=> Acetyl-CoA + CO2 + NADH + H+ (R00209, EC 1.2.1.104). Catalysed by pyruvate dehydrogenase E1 component subunit alpha: pdhA (MCP_1717); pyruvate dehydrogenase E1 component subunit beta: pdhB (MCP_1718); dihydrolipoyl dehydrogenase: pdhD; pyruvate dehydrogenase E2 component (dihydrolipoyllysine-residue acetyltransferase): pdhC (MCP_1719).
* 2-Oxoglutarate => Succinyl-CoA. 2-Oxoglutarate + CoA + NAD+ <=> Succinyl-CoA + CO2 + NADH + H+ (R08549, EC 1.2.1.105). Catalysed by dihydrolipoyl dehydrogenase: pdhD.
* alpha-D-Glucose 6-phosphate <=> beta-D-Fructose 6-phosphate (R02740, EC 5.3.1.9). Catalysed by glucose-6-phosphate isomerase, archaeal: MCP_0275.
* Formylmethanofuran => Formate. Formylmethanofuran + H2O <=> Formate + Methanofuran (R08060, EC 1.2.7.12). Catalysed by formylmethanofuran dehydrogenase subunit A: fwdA-1, fwdA-2; formylmethanofuran dehydrogenase subunit B: fwdB-1, fwdB-2; formylmethanofuran dehydrogenase subunit C: fwdC-1, fwdC-2; formylmethanofuran dehydrogenase subunit D: fwdD-1, fwdD-2; 4Fe-4S ferredoxin: fwdF-1, fwdF-2; 4Fe-4S ferredoxin: fwdG-1, fwdG-2; formylmethanofuran dehydrogenase subunit E: MCP_1081.
* Formate => CO2. Formate + Coenzyme F420 <=> CO2 + Reduced coenzyme F420 (R10797, EC 1.17.98.3). Catalysed by formate dehydrogenase (coenzyme F420) beta subunit: fdhB-1, fdhB-2; formate dehydrogenase (coenzyme F420) alpha subunit: fdhA-1, fdhA-2.
* Links Coenzyme M + 5-Methyl-H4SPT and 2-(Methylthio)ethanesulfonate + Tetrahydrosarcinapterin. 5-Methyl-H4SPT + Coenzyme M + 2 Sodium cation(side 1) <=> Tetrahydrosarcinapterin + 2-(Methylthio)ethanesulfonate + 2 Sodium cation(side 2) (R12291, EC 7.2.1.4). Catalysed by tetrahydromethanopterin S-methyltransferase subunit A: mtrA-1, mtrA-2; tetrahydromethanopterin S-methyltransferase subunit B: mtrB; tetrahydromethanopterin S-methyltransferase subunit C: mtrC; tetrahydromethanopterin S-methyltransferase subunit D: mtrD; tetrahydromethanopterin S-methyltransferase subunit E: mtrE; tetrahydromethanopterin S-methyltransferase subunit F: mtrF; tetrahydromethanopterin S-methyltransferase subunit G: mtrG; tetrahydromethanopterin S-methyltransferase subunit H: mtrH.
* Formaldehyde => 5,10-Methylenetetrahydromethanopterin. 5,6,7,8-Tetrahydromethanopterin + Formaldehyde <=> 5,10-Methylenetetrahydromethanopterin + H2O (R08058, EC 4.2.1.147). Catalysed by bifunctional enzyme Fae/Hps: fae_hps.

Other genes on the map
* MCP_0058: glucose 1-dehydrogenase [K22969; EC 1.1.1.47]

Modules complete in this genome
* Formaldehyde assimilation, ribulose monophosphate pathway (M00345)
* Glycolysis, core module involving three-carbon compounds (M00002)
* PRPP biosynthesis, ribose-5P => PRPP (M00005)
* Methanogenesis, CO2 => methane (M00567)
* Pentose phosphate pathway, archaea, fructose-6P => ribose-5P (M00580)
* Pyruvate oxidation, pyruvate => acetyl-CoA (M00307)
